One subsystem of AGORA2 Clostridiaceae nov ERR2221383, a genome-scale metabolic model of Clostridiaceae nov ERR2221383, version 2.01: 16 reactions and 20 genes.

- Acetate + ATP <-> Acetyl phosphate + ADP in the cytosol. acetate kinase (EC 2.7.2.1), encoded by ERR2221383.contigs.RAST.CDS.2069.
- Acetyl-CoA + hydrogenphosphate <-> Acetyl phosphate + Coenzyme A in the cytosol. phosphotransacetylase (EC 2.3.1.8), encoded by ERR2221383.contigs.RAST.CDS.2070.
- D-Glyceraldehyde + proton + Nicotinamide adenine dinucleotide - reduced <-> Glycerol + Nicotinamide adenine dinucleotide in the cytosol. alcohol dehydrogenase (glycerol) (EC 1.1.1.1), encoded by ERR2221383.contigs.RAST.CDS.2757.
- butanol + Nicotinamide adenine dinucleotide <-> Butanal + proton + Nicotinamide adenine dinucleotide - reduced in the cytosol. alcohol dehydrogenase (butanol) (EC 1.1.1.-), encoded by unknown gene and (ERR2221383.contigs.RAST.CDS.574 or ERR2221383.contigs.RAST.CDS.1032).
- 2 Ferricytochrome c + L-lactate -> 2 Ferrocytochrome C + 2 proton + Pyruvate in the cytosol. L-Lactate dehydrogenase, irreversible, encoded by ERR2221383.contigs.RAST.CDS.2626 or ERR2221383.contigs.RAST.CDS.1245.
- D-lactate + Nicotinamide adenine dinucleotide <-> proton + Nicotinamide adenine dinucleotide - reduced + Pyruvate in the cytosol. D-Lactate Dehydrogenase (EC 1.1.1.28), encoded by ERR2221383.contigs.RAST.CDS.2920.
- Coenzyme A + Pyruvate -> Acetyl-CoA + Formate in the cytosol. pyruvate formate lyase (EC 2.3.1.54), encoded by (ERR2221383.contigs.RAST.CDS.2534 or ERR2221383.contigs.RAST.CDS.1687) or (ERR2221383.contigs.RAST.CDS.2535 or ERR2221383.contigs.RAST.CDS.1686).
- Acetyl-CoA + Carboxybiotin-carboxyl-carrier protein -> Holocarboxylase (biotin covalent bound to Lys residue of apoC) + Malonyl-CoA in the cytosol. Acetyl-CoA:carbon-dioxide ligase (ADP-forming) (EC 6.4.1.2), encoded by ERR2221383.contigs.RAST.CDS.1989 and ERR2221383.contigs.RAST.CDS.1988.
- Acetyl-CoA + Carbon dioxide + Reduced ferredoxin <-> Coenzyme A + Oxidized ferredoxin + proton + Pyruvate in the cytosol. Pyruvate-flavodoxin oxidoreductase (EC 1.2.7.-) (EC 1.2.7.1), encoded by ERR2221383.contigs.RAST.CDS.2589 or ERR2221383.contigs.RAST.CDS.1380 or ERR2221383.contigs.RAST.CDS.2588.
- L-lactate + Ubiquinone-8 -> Pyruvate + Ubiquinol-8 in the cytosol. L-Lactate dehydrogenase (ubiquinone) (EC 1.1.2.3), encoded by ERR2221383.contigs.RAST.CDS.2626 or ERR2221383.contigs.RAST.CDS.1245.
- L-lactate + Menaquinone 8 -> Menaquinol 8 + Pyruvate in the cytosol. L-Lactate dehydrogenase (menaquinone) (EC 1.1.2.3), encoded by ERR2221383.contigs.RAST.CDS.1245 or ERR2221383.contigs.RAST.CDS.2626.
- Dihydroxyacetone phosphate -> methylglyoxal + hydrogenphosphate in the cytosol. Methylglyoxal Synthase (EC 4.2.3.3), encoded by ERR2221383.contigs.RAST.CDS.1589.
- Reduced glutathione + methylglyoxal -> (R)-S-lactoylglutathionate(1-) in the cytosol. Lactoylglutathione Lyase (EC 4.4.1.5), encoded by ERR2221383.contigs.RAST.CDS.2271.
- Water + (R)-S-lactoylglutathionate(1-) -> Reduced glutathione + proton + D-lactate in the cytosol. Hydroxyacylglutathione Hydrolase (EC 3.1.2.6), encoded by ERR2221383.contigs.RAST.CDS.562.
- 2 Ferricytochrome c + D-lactate -> 2 Ferrocytochrome C + 2 proton + Pyruvate in the cytosol. D-Lactate dehydrogenase irreversible (EC 1.1.2.4, 1.1.2.5), encoded by ERR2221383.contigs.RAST.CDS.2920.
- D-lactate + Ubiquinone-8 -> Pyruvate + Ubiquinol-8 in the cytosol. D-lactate dehydrogenase (EC 1.1.2.4), encoded by ERR2221383.contigs.RAST.CDS.2920.

Genes: ERR2221383.contigs.RAST.CDS.1989, ERR2221383.contigs.RAST.CDS.1988, ERR2221383.contigs.RAST.CDS.2069, ERR2221383.contigs.RAST.CDS.2757, ERR2221383.contigs.RAST.CDS.574, ERR2221383.contigs.RAST.CDS.1032, ERR2221383.contigs.RAST.CDS.2920, ERR2221383.contigs.RAST.CDS.562, ERR2221383.contigs.RAST.CDS.2271, ERR2221383.contigs.RAST.CDS.2626, ERR2221383.contigs.RAST.CDS.1245, ERR2221383.contigs.RAST.CDS.1589, ERR2221383.contigs.RAST.CDS.2534, ERR2221383.contigs.RAST.CDS.1687, ERR2221383.contigs.RAST.CDS.2535, ERR2221383.contigs.RAST.CDS.1686, ERR2221383.contigs.RAST.CDS.2589, ERR2221383.contigs.RAST.CDS.1380, ERR2221383.contigs.RAST.CDS.2588, ERR2221383.contigs.RAST.CDS.2070

Subsystem: Pyruvate metabolism